One subsystem of I49 (AGStecher/OMM12-Resource), a genome-scale metabolic model of Limosilactobacillus reuteri: 5 reactions and 3 genes.

1. Cytidine aminohydrolase, EC 3.5.4.5, 3.5.4.14
   H2O + H+ + Cytidine → NH3 + Uridine  (cytosol)

2. Uridine ribohydrolase, EC 3.2.2.3
   H2O + Uridine ⇌ Uracil + D-Ribose  (cytosol)
   Genes: QQR14079_1 or QQR14814_1 or QQR15487_1

3. Uridine ribohydrolase, EC 3.2.2.3
   H2O + Uridine ⇌ Uracil + beta-D-Ribofuranose  (cytosol)
   Genes: QQR14079_1 or QQR14814_1 or QQR15487_1

4. Deoxycytidine aminohydrolase, EC 3.5.4.5, 3.5.4.14
   H2O + H+ + Deoxycytidine → NH3 + Deoxyuridine  (cytosol)

5. 5'-deoxy-5-fluorocytidine aminohydrolase, EC 3.5.4.5, 3.5.4.14
   H2O + H+ + 5'-Deoxy-5-fluorocytidine → NH3 + Doxifluridine  (cytosol)

Subsystem: pyrimidine ribonucleosides salvage II